One subsystem of 33033.16 (emmamglass/ProbioticsAndWomensHealth), a genome-scale metabolic model of Parvimonas micra: 4 reactions and 3 genes.
The model file names no subsystems; reactions are grouped by the subsystem or pathway that their identifiers have in BiGG, VMH, KEGG or MetaCyc, so a group may be only a fragment of its pathway.
Identifiers like bacc:BRDCF_p905 are KEGG genes, often of other species, which seem to stand in for this genome's matching genes.

- UDP-2,3-bis(3-hydroxytetradecanoyl)glucosamine + Lipid X <=> Lipid A disaccharide + UDP in the cytosol. Udp-2,3-Bis(3-Hydroxytetradecanoyl)Glucosamine:2,3-Bis-(3-Hydroxytetradecanoyl)-Alpha-D-Glucosaminyl-1-Phosphate 2,3-Bis(3-Hydroxytetradecanoyl)-Glucosaminyltransferase (EC 2.4.1.182), encoded by bacc:BRDCF_p905.
- kdo2-lipid a + ACP <=> Lauroyl-KDO2-lipid IV(A) + Myristoyl-ACP in the cytosol. Endotoxin Synthesis (myristoyl transferase) (EC 2.3.1.-), encoded by btrh:F543_17070.
- (5R)-5-[(1R)-1-hydroxy-2-(phosphonatooxy)ethyl]-1-O-phosphonato-alpha-D-lyxopyranose + H2O <=> 1-O-phosphonato-D-glycero-alpha-D-manno-heptopyranose + Phosphate in the cytosol. D-Glycero-Alpha-D-Manno-Heptose 1,7-Bisphosphate 7-Phosphohydrolase (EC 3.1.3.83), encoded by pmic:NW74_06815.
- D-Glycero-D-manno-heptose1-7-bisphosphate + H2O <=> D-Glycero-D-manno-heptose1-phosphate + Phosphate in the cytosol. D-Glycero-Beta-D-Manno-Heptose 1,7-Bisphosphate 7-Phosphohydrolase (EC 3.1.3.82), encoded by pmic:NW74_06815.

Subsystem: Lipopolysaccharide biosynthesis